Cardiolipin Biosynthesis CL(18:2(9Z,12Z)/14:0/14:0/16:1(9Z)) (SMP0656421)

Organism: Rattus norvegicus
Category: Metabolite Pathway / Metabolic
Propagated by homology from SMP0216628

Description:
Cardiolipin (CL) is an important component of the inner mitochondrial membrane where it constitutes about 20% of the total lipid composition. It is essential for the optimal function of numerous enzymes that are involved in mitochondrial energy metabolism (Wikipedia). Cardiolipin biosynthesis occurs mainly in the mitochondria, but there also exists an alternative synthesis route for CDP-diacylglycerol that takes place in the endoplasmic reticulum. This second route may supplement this pathway. All membrane-localized enzymes are coloured dark green in the image. First, dihydroxyacetone phosphate (or glycerone phosphate) from glycolysis is used by the cytosolic enzyme glycerol-3-phosphate dehydrogenase [NAD(+)] to synthesize sn-glycerol 3-phosphate. Second, the mitochondrial outer membrane enzyme glycerol-3-phosphate acyltransferase esterifies an acyl-group to the sn-1 position of sn-glycerol 3-phosphate to form 1-acyl-sn-glycerol 3-phosphate (lysophosphatidic acid or LPA). Third, the enzyme 1-acyl-sn-glycerol-3-phosphate acyltransferase converts LPA into phosphatidic acid (PA or 1,2-diacyl-sn-glycerol 3-phosphate) by esterifying an acyl-group to the sn-2 position of the glycerol backbone. PA is then transferred to the inner mitochondrial membrane to continue cardiolipin synthesis. Fourth, magnesium-dependent phosphatidate cytidylyltransferase catalyzes the conversion of PA into CDP-diacylglycerol. Fifth, CDP-diacylglycerol--glycerol-3-phosphate 3-phosphatidyltransferase synthesizes phosphatidylglycerophosphate (PGP). Sixth, phosphatidylglycerophosphatase and protein-tyrosine phosphatase dephosphorylates PGP to form phosphatidylglycerol (PG). Last, cardiolipin synthase catalyzes the synthesis of cardiolipin by transferring a phosphatidyl group from a second CDP-diacylglycerol to PG. It requires a divalent metal cation cofactor.

References:
PMID 15057822, PMID 22673903, PMID 15489334, PMID 15632090